Oscillatoria-nigro-viridis (paromita98/RECONSTRUCTION-OF-GENOME-SCALE-METABOLIC-MODEL): ADP-L-glycero-beta-D-manno-heptose biosynthesis
Organism: an organism or community that the file does not name
5 reactions.

1. D-glycero-beta-D-manno-heptose-7-phosphate aldose-ketose-isomerase (rxn03917_c0), EC 5.3.1.28
   Sedoheptulose7-phosphate <=> D-Glycero-D-manno-heptose7-phosphate  (cytosol)

2. ATP:D-glycero-beta-D-manno-heptose 7-phosphate 1-phosphotransferase (rxn03918_c0), EC 2.7.1.167
   ATP + D-Glycero-D-manno-heptose7-phosphate => H+ + ADP + D-Glycero-D-manno-heptose1-7-bisphosphate  (cytosol)

3. D-glycero-beta-D-manno-heptose 1,7-bisphosphate 7-phosphohydrolase (rxn03919_c0), EC 3.1.3.82
   H2O + D-Glycero-D-manno-heptose1-7-bisphosphate => Phosphate + D-Glycero-D-manno-heptose1-phosphate  (cytosol)

4. ATP:D-glycero-beta-D-manno-heptose 1-phosphate adenylyltransferase (rxn03916_c0), EC 2.7.7.70
   ATP + D-Glycero-D-manno-heptose1-phosphate <=> PPi + ADP-D-glycero-D-manno-heptose  (cytosol)

5. ADP-D-glycero-D-manno-heptose 6-epimerase (rxn03511_c0), EC 5.1.3.20
   ADP-D-glycero-D-manno-heptose <=> ADP-L-glycero-D-manno-heptose  (cytosol)